A KEGG organism pathway
Organism: Acyrthosiphon pisum (pea aphid) (Eukaryotes > Animals > Insects > other Insecta) (part 2 of 9)
The steps and any description are KEGG's general ones. This genome's genes are matched to them by orthology.

[Reaction sequence 5]
(5) [Dihydrolipoyllysine-residue succinyltransferase] S-succinyldihydrolipoyllysine => Succinyl-CoA + Enzyme N6-(dihydrolipoyl)lysine. Succinyl-CoA + Enzyme N6-(dihydrolipoyl)lysine <=> CoA + [Dihydrolipoyllysine-residue succinyltransferase] S-succinyldihydrolipoyllysine (R02570, EC 2.3.1.61). Catalysed by 2-oxoglutarate dehydrogenase E2 component (dihydrolipoamide succinyltransferase): 100162331.
(6) Enzyme N6-(dihydrolipoyl)lysine <=> Enzyme N6-(lipoyl)lysine. Enzyme N6-(dihydrolipoyl)lysine + NAD+ <=> Enzyme N6-(lipoyl)lysine + NADH + H+ (R07618, EC 1.8.1.4). Catalysed by dihydrolipoyl dehydrogenase: 100162429.
(7) Succinyl-CoA <=> Succinate. GTP + Succinate + CoA <=> GDP + Orthophosphate + Succinyl-CoA (R00432, EC 6.2.1.4). Catalysed by succinyl-CoA synthetase alpha subunit: Scsalpha1 (100168943); succinyl-CoA synthetase beta subunit: ScsbetaG (100168560), ScsbetaA (100168788). Alternatively: ITP + Succinate + CoA <=> IDP + Orthophosphate + Succinyl-CoA (R00727, EC 6.2.1.4). Catalysed by succinyl-CoA synthetase alpha subunit: Scsalpha1; succinyl-CoA synthetase beta subunit: ScsbetaG, ScsbetaA.
(8) Succinate <=> Fumarate. Quinone + Succinate <=> Hydroquinone + Fumarate (R02164, EC 1.3.5.1). Catalysed by succinate dehydrogenase (ubiquinone) flavoprotein subunit: SdhA (100166540); succinate dehydrogenase (ubiquinone) iron-sulfur subunit: Sdhb (100162363); succinate dehydrogenase (ubiquinone) cytochrome b560 subunit: 100165770; succinate dehydrogenase (ubiquinone) membrane anchor subunit: 100165798, 100166213.
(9) Fumarate <=> (S)-Malate. (S)-Malate <=> Fumarate + H2O (R01082, EC 4.2.1.2). Catalysed by fumarate hydratase, class II: 100166380.
(10) (S)-Malate <=> Oxaloacetate. (S)-Malate + NAD+ <=> Oxaloacetate + NADH + H+ (R00342, EC 1.1.1.37). Catalysed by malate dehydrogenase: 100160021, 100163431, 100163591; malate dehydrogenase: Mdh2 (100145825).

[Reaction sequence 6]
(1) beta-D-Glucose 6-phosphate <=> D-Glucono-1,5-lactone 6-phosphate. beta-D-Glucose 6-phosphate + NADP+ <=> D-Glucono-1,5-lactone 6-phosphate + NADPH + H+ (R02736, EC 1.1.1.363, 1.1.1.49). Catalysed by glucose-6-phosphate 1-dehydrogenase: Zw (100159375). Alternatively: beta-D-Glucose 6-phosphate + NAD+ <=> D-Glucono-1,5-lactone 6-phosphate + NADH + H+ (R10907, EC 1.1.1.363). Catalysed by glucose-6-phosphate 1-dehydrogenase: Zw.
(2) D-Glucono-1,5-lactone 6-phosphate <=> 6-Phospho-D-gluconate. D-Glucono-1,5-lactone 6-phosphate + H2O <=> 6-Phospho-D-gluconate (R02035, EC 3.1.1.31). Catalysed by 6-phosphogluconolactonase: Pgls (100165291).
(3) 6-Phospho-D-gluconate <=> D-Ribulose 5-phosphate. 6-Phospho-D-gluconate + NADP+ <=> D-Ribulose 5-phosphate + CO2 + NADPH + H+ (R01528, EC 1.1.1.44). Catalysed by 6-phosphogluconate dehydrogenase: Pgd (100167791). Alternatively: 6-Phospho-D-gluconate + NAD+ <=> D-Ribulose 5-phosphate + CO2 + NADH + H+ (R10221, EC 1.1.1.343). Catalysed by 6-phosphogluconate dehydrogenase: Pgd.
(4) D-Ribulose 5-phosphate <=> D-Xylulose 5-phosphate (R01529, EC 5.1.3.1). Catalysed by ribulose-phosphate 3-epimerase: Rpe (100162871).
(5) From the product of step 3: D-Ribulose 5-phosphate <=> D-Ribose 5-phosphate. D-Ribose 5-phosphate <=> D-Ribulose 5-phosphate (R01056, EC 5.3.1.6). Catalysed by ribose 5-phosphate isomerase A: Rpi (100169008).
(6) D-Ribose 5-phosphate + D-Xylulose 5-phosphate <=> Sedoheptulose 7-phosphate + D-Glyceraldehyde 3-phosphate. Sedoheptulose 7-phosphate + D-Glyceraldehyde 3-phosphate <=> D-Ribose 5-phosphate + D-Xylulose 5-phosphate (R01641, EC 2.2.1.1). Catalysed by transketolase: 100161442.
(7) Sedoheptulose 7-phosphate + D-Glyceraldehyde 3-phosphate <=> D-Erythrose 4-phosphate + D-Fructose 6-phosphate (R08575, EC 2.2.1.2). Catalysed by transaldolase: Taldo (100159186).
(8) D-Erythrose 4-phosphate + D-Xylulose 5-phosphate <=> D-Fructose 6-phosphate + D-Glyceraldehyde 3-phosphate. D-Fructose 6-phosphate + D-Glyceraldehyde 3-phosphate <=> D-Erythrose 4-phosphate + D-Xylulose 5-phosphate (R01067, EC 2.2.1.1). Catalysed by transketolase: 100161442.
(9) D-Fructose 6-phosphate <=> alpha-D-Glucose 6-phosphate. alpha-D-Glucose 6-phosphate <=> D-Fructose 6-phosphate (R13199, EC 5.3.1.9). Catalysed by glucose-6-phosphate isomerase: Pgi (100161161).
(10) alpha-D-Glucose 6-phosphate <=> beta-D-Glucose 6-phosphate (R02739, EC 5.1.3.15, 5.3.1.9). Catalysed by glucose-6-phosphate 1-epimerase: 100159252; glucose-6-phosphate isomerase: Pgi.

[Reaction sequence 7 (genes listed for only part of it)]
(1) 5-Phospho-alpha-D-ribose 1-diphosphate + L-Glutamine <=> 5-Phosphoribosylamine. 5-Phosphoribosylamine + Diphosphate + L-Glutamate <=> L-Glutamine + 5-Phospho-alpha-D-ribose 1-diphosphate + H2O (R01072, EC 2.4.2.14). Catalysed by amidophosphoribosyltransferase: 100160599.
(2) 5-Phosphoribosylamine <=> 5'-Phosphoribosylglycinamide. ATP + 5-Phosphoribosylamine + Glycine <=> ADP + Orthophosphate + 5'-Phosphoribosylglycinamide (R04144, EC 6.3.4.13). Catalysed by phosphoribosylamine--glycine ligase / phosphoribosylglycinamide formyltransferase / phosphoribosylformylglycinamidine cyclo-ligase: 100168774.
(3) 5'-Phosphoribosylglycinamide <=> 5'-Phosphoribosyl-N-formylglycinamide. 10-Formyltetrahydrofolate + 5'-Phosphoribosylglycinamide <=> Tetrahydrofolate + 5'-Phosphoribosyl-N-formylglycinamide (R04325, EC 2.1.2.2). Catalysed by phosphoribosylamine--glycine ligase / phosphoribosylglycinamide formyltransferase / phosphoribosylformylglycinamidine cyclo-ligase: 100168774.
(4) 5'-Phosphoribosyl-N-formylglycinamide <=> 2-(Formamido)-N1-(5'-phosphoribosyl)acetamidine. ATP + 5'-Phosphoribosyl-N-formylglycinamide + L-Glutamine + H2O <=> ADP + Orthophosphate + 2-(Formamido)-N1-(5'-phosphoribosyl)acetamidine + L-Glutamate (R04463, EC 6.3.5.3). Catalysed by phosphoribosylformylglycinamidine synthase: Pfas (100159986).
(5) 2-(Formamido)-N1-(5'-phosphoribosyl)acetamidine <=> Aminoimidazole ribotide. ATP + 2-(Formamido)-N1-(5'-phosphoribosyl)acetamidine <=> ADP + Orthophosphate + Aminoimidazole ribotide (R04208, EC 6.3.3.1). Catalysed by phosphoribosylamine--glycine ligase / phosphoribosylglycinamide formyltransferase / phosphoribosylformylglycinamidine cyclo-ligase: 100168774.
(6) Aminoimidazole ribotide <=> 5-Carboxyamino-1-(5-phospho-D-ribosyl)imidazole. Reaction R07404. No gene is listed for this step.
(7) 5-Carboxyamino-1-(5-phospho-D-ribosyl)imidazole <=> 1-(5-Phospho-D-ribosyl)-5-amino-4-imidazolecarboxylate. Reaction R07405. No gene is listed for this step.
- Alternative to steps 6-7: Aminoimidazole ribotide <=> 1-(5-Phospho-D-ribosyl)-5-amino-4-imidazolecarboxylate. 1-(5-Phospho-D-ribosyl)-5-amino-4-imidazolecarboxylate <=> Aminoimidazole ribotide + CO2 (R04209, EC 4.1.1.21). Catalysed by phosphoribosylaminoimidazole carboxylase / phosphoribosylaminoimidazole-succinocarboxamide synthase: Paics (100169501).
(8) 1-(5-Phospho-D-ribosyl)-5-amino-4-imidazolecarboxylate <=> 1-(5'-Phosphoribosyl)-5-amino-4-(N-succinocarboxamide)-imidazole. ATP + 1-(5-Phospho-D-ribosyl)-5-amino-4-imidazolecarboxylate + L-Aspartate <=> ADP + Orthophosphate + 1-(5'-Phosphoribosyl)-5-amino-4-(N-succinocarboxamide)-imidazole (R04591, EC 6.3.2.6). Catalysed by phosphoribosylaminoimidazole carboxylase / phosphoribosylaminoimidazole-succinocarboxamide synthase: Paics.
(9) 1-(5'-Phosphoribosyl)-5-amino-4-(N-succinocarboxamide)-imidazole <=> 1-(5'-Phosphoribosyl)-5-amino-4-imidazolecarboxamide. 1-(5'-Phosphoribosyl)-5-amino-4-(N-succinocarboxamide)-imidazole <=> Fumarate + 1-(5'-Phosphoribosyl)-5-amino-4-imidazolecarboxamide (R04559, EC 4.3.2.2). Catalysed by adenylosuccinate lyase: 100160523, 100166999.
(10) 1-(5'-Phosphoribosyl)-5-amino-4-imidazolecarboxamide <=> 1-(5'-Phosphoribosyl)-5-formamido-4-imidazolecarboxamide. 10-Formyltetrahydrofolate + 1-(5'-Phosphoribosyl)-5-amino-4-imidazolecarboxamide <=> Tetrahydrofolate + 1-(5'-Phosphoribosyl)-5-formamido-4-imidazolecarboxamide (R04560, EC 2.1.2.3). Catalysed by phosphoribosylaminoimidazolecarboxamide formyltransferase / IMP cyclohydrolase: 100168194.
(11) 1-(5'-Phosphoribosyl)-5-formamido-4-imidazolecarboxamide <=> IMP. IMP + H2O <=> 1-(5'-Phosphoribosyl)-5-formamido-4-imidazolecarboxamide (R01127, EC 3.5.4.10). Catalysed by phosphoribosylaminoimidazolecarboxamide formyltransferase / IMP cyclohydrolase: 100168194.

[Reaction sequence 8]
(1) alpha-D-Glucose <=> alpha-D-Glucose 6-phosphate. ATP + alpha-D-Glucose <=> ADP + alpha-D-Glucose 6-phosphate (R01786, EC 2.7.1.1, 2.7.1.2). Catalysed by hexokinase: 100158700, 100161919, Hex-A (100169524); glucokinase: 103310688.
(2) alpha-D-Glucose 6-phosphate <=> D-Fructose 6-phosphate. Reaction R13199 (Pgi), as in step 9 of reaction sequence 6.
(3) D-Fructose 6-phosphate <=> D-Fructose 1,6-bisphosphate. ATP + D-Fructose 6-phosphate <=> ADP + D-Fructose 1,6-bisphosphate (R00756, EC 2.7.1.11). Catalysed by 6-phosphofructokinase 1: 100159683, Pfk (100160659).
(4) D-Fructose 1,6-bisphosphate <=> Glycerone phosphate + D-Glyceraldehyde 3-phosphate (R01068, EC 4.1.2.13). Catalysed by fructose-bisphosphate aldolase, class I: Ald1 (100166128).
(5) Glycerone phosphate <=> D-Glyceraldehyde 3-phosphate. D-Glyceraldehyde 3-phosphate <=> Glycerone phosphate (R01015, EC 5.3.1.1). Catalysed by triosephosphate isomerase (TIM): Tpi (100165804).
(6) D-Glyceraldehyde 3-phosphate <=> 3-Phospho-D-glyceroyl phosphate. D-Glyceraldehyde 3-phosphate + Orthophosphate + NAD+ <=> 3-Phospho-D-glyceroyl phosphate + NADH + H+ (R01061, EC 1.2.1.12). Catalysed by glyceraldehyde 3-phosphate dehydrogenase (phosphorylating): 100161065, 100167954, 100168448, 100168649, 100169122, 100571474.
(7) 3-Phospho-D-glyceroyl phosphate <=> 3-Phospho-D-glycerate. ATP + 3-Phospho-D-glycerate <=> ADP + 3-Phospho-D-glyceroyl phosphate (R01512, EC 2.7.2.3). Catalysed by phosphoglycerate kinase: Pgk (100167046).
(8) 3-Phospho-D-glycerate <=> 2-Phospho-D-glycerate. 2-Phospho-D-glycerate <=> 3-Phospho-D-glycerate (R01518, EC 5.4.2.11). Catalysed by 2,3-bisphosphoglycerate-dependent phosphoglycerate mutase: Pglym78 (100145826), 100162303, 100165955.
(9) 2-Phospho-D-glycerate <=> Phosphoenolpyruvate. 2-Phospho-D-glycerate <=> Phosphoenolpyruvate + H2O (R00658, EC 4.2.1.11). Catalysed by enolase 1/2/3: Eno (100164819).
(10) Phosphoenolpyruvate <=> Pyruvate. ATP + Pyruvate <=> ADP + Phosphoenolpyruvate (R00200, EC 2.7.1.40). Catalysed by pyruvate kinase: 100161533, 100162578, 100163284, 100568549, 100573755.

[Reaction sequence 9]
(1) L-Leucine <=> 4-Methyl-2-oxopentanoate. L-Leucine + 2-Oxoglutarate <=> 4-Methyl-2-oxopentanoate + L-Glutamate (R01090, EC 2.6.1.42). Catalysed by branched-chain amino acid aminotransferase: Bcat (100167587).
(2) 4-Methyl-2-oxopentanoate + Enzyme N6-(lipoyl)lysine => [Dihydrolipoyllysine-residue (2-methylpropanoyl)transferase] S-(3-methylbutanoyl)dihydrolipoyllysine. 4-Methyl-2-oxopentanoate + Thiamin diphosphate <=> 3-Methyl-1-hydroxybutyl-ThPP + CO2 (R07601, EC 1.2.4.4). Catalysed by 2-oxoisovalerate dehydrogenase E1 component subunit alpha: BckdhA (100164806); 2-oxoisovalerate dehydrogenase E1 component subunit beta: BckdhB (100165320). Then: 3-Methyl-1-hydroxybutyl-ThPP + Enzyme N6-(lipoyl)lysine <=> [Dihydrolipoyllysine-residue (2-methylpropanoyl)transferase] S-(3-methylbutanoyl)dihydrolipoyllysine + Thiamin diphosphate (R07602, EC 1.2.4.4). Catalysed by 2-oxoisovalerate dehydrogenase E1 component subunit alpha: BckdhA; 2-oxoisovalerate dehydrogenase E1 component subunit beta: BckdhB.
(3) [Dihydrolipoyllysine-residue (2-methylpropanoyl)transferase] S-(3-methylbutanoyl)dihydrolipoyllysine <=> 3-Methylbutanoyl-CoA + Enzyme N6-(dihydrolipoyl)lysine. 3-Methylbutanoyl-CoA + Enzyme N6-(dihydrolipoyl)lysine <=> CoA + [Dihydrolipoyllysine-residue (2-methylpropanoyl)transferase] S-(3-methylbutanoyl)dihydrolipoyllysine (R04097, EC 2.3.1.168). Catalysed by 2-oxoisovalerate dehydrogenase E2 component (dihydrolipoyl transacylase): Dbct (100165054).
(4) Enzyme N6-(dihydrolipoyl)lysine <=> Enzyme N6-(lipoyl)lysine. Reaction R07618 (100162429), as in step 6 of reaction sequence 5.
(5) From the product of step 3: 3-Methylbutanoyl-CoA <=> 3-Methylcrotonyl-CoA. 3-Methylbutanoyl-CoA + FAD <=> 3-Methylcrotonyl-CoA + FADH2 (R04095, EC 1.3.8.4, 1.3.8.7). Catalysed by acyl-CoA dehydrogenase: Mcad; isovaleryl-CoA dehydrogenase: 100168762, 107882140.
(6) 3-Methylcrotonyl-CoA <=> 3-Methylglutaconyl-CoA. ATP + 3-Methylcrotonyl-CoA + HCO3- <=> ADP + Orthophosphate + 3-Methylglutaconyl-CoA (R04138, EC 6.4.1.4). Catalysed by 3-methylcrotonyl-CoA carboxylase alpha subunit: Mccc1 (100165961); 3-methylcrotonyl-CoA carboxylase beta subunit: Mccc2 (100168720).
(7) 3-Methylglutaconyl-CoA <=> (S)-3-Hydroxy-3-methylglutaryl-CoA. (S)-3-Hydroxy-3-methylglutaryl-CoA <=> 3-Methylglutaconyl-CoA + H2O (R02085, EC 4.2.1.18). Catalysed by methylglutaconyl-CoA hydratase: 100167287.
(8) (S)-3-Hydroxy-3-methylglutaryl-CoA <=> Acetoacetate. (S)-3-Hydroxy-3-methylglutaryl-CoA <=> Acetyl-CoA + Acetoacetate (R01360, EC 4.1.3.4). Catalysed by hydroxymethylglutaryl-CoA lyase: Hmgcl (100160586).

[Reaction sequence 10]
(1) Oxaloacetate <=> Phosphoenolpyruvate. GTP + Oxaloacetate <=> GDP + Phosphoenolpyruvate + CO2 (R00431, EC 4.1.1.32). Catalysed by phosphoenolpyruvate carboxykinase (GTP): 100160700. Alternatively: ITP + Oxaloacetate <=> IDP + Phosphoenolpyruvate + CO2 (R00726, EC 4.1.1.32). Catalysed by phosphoenolpyruvate carboxykinase (GTP): 100160700.
(2) Phosphoenolpyruvate <=> 2-Phospho-D-glycerate. Reaction R00658 (Eno), as in step 9 of reaction sequence 8.
(3) 2-Phospho-D-glycerate <=> 3-Phospho-D-glycerate. Reaction R01518 (Pglym78, 100162303, 100165955), as in step 8 of reaction sequence 8.
(4) 3-Phospho-D-glycerate <=> 3-Phospho-D-glyceroyl phosphate. Reaction R01512 (Pgk), as in step 7 of reaction sequence 8.
(5) 3-Phospho-D-glyceroyl phosphate <=> D-Glyceraldehyde 3-phosphate. Reaction R01061 (100161065, 100167954, 100168448, 100168649, 100169122, 100571474), as in step 6 of reaction sequence 8.
(6) D-Glyceraldehyde 3-phosphate <=> Glycerone phosphate. Reaction R01015 (Tpi), as in step 5 of reaction sequence 8.
(7) Glycerone phosphate + D-Glyceraldehyde 3-phosphate <=> D-Fructose 1,6-bisphosphate. Reaction R01068 (Ald1), as in step 4 of reaction sequence 8.
(8) D-Fructose 1,6-bisphosphate <=> D-Fructose 6-phosphate. D-Fructose 1,6-bisphosphate + H2O <=> D-Fructose 6-phosphate + Orthophosphate (R00762, EC 3.1.3.11). Catalysed by fructose-1,6-bisphosphatase I: 100161475, 100570401.

[Reaction sequence 11]
(1) UDP-glucose <=> UDP-glucuronate. UDP-glucose + H2O + 2 NAD+ <=> UDP-glucuronate + 2 NADH + 2 H+ (R00286, EC 1.1.1.22). Catalysed by UDPglucose 6-dehydrogenase: sgl (100166877).
(2) UDP-glucuronate <=> beta-D-Glucuronoside. UDP-glucuronate + ROH <=> UDP + beta-D-Glucuronoside (R01383, EC 2.4.1.17). Catalysed by glucuronosyltransferase: 100159463, 100159558, 100159691, 100160142, 100160202, 100160324, 100160380, 100160634, 100160721, 100160783, 100160886, 100161224, 100161787, 100161859, 100162244, 100162411, 100162434, 100162688, 100162731, 100163099, 100164992, 100165933, 100165952, 100166164, 100166674, 100167261, 100167543, 100168108, 100168531, 100168601, 100168987, 100169261, 100169313, 100169323, 100169551, 100169601, 100572074, 100572207, 103307626, 103309591, 103310346, 115033508, 115033509.
(3) beta-D-Glucuronoside <=> D-Glucuronate. H2O + beta-D-Glucuronoside <=> D-Glucuronate + Alcohol (R01478, EC 3.2.1.31). Catalysed by beta-glucuronidase: 100165307, 100168343.
(4) D-Glucuronate <=> L-Gulonate. L-Gulonate + NADP+ <=> D-Glucuronate + NADPH + H+ (R01481, EC 1.1.1.2). Catalysed by alcohol dehydrogenase (NADP+): 100159357.
(5) L-Gulonate <=> 3-Dehydro-L-gulonate. L-Gulonate + NAD+ <=> 3-Dehydro-L-gulonate + NADH + H+ (R02640, EC 1.1.1.45). Catalysed by L-gulonate 3-dehydrogenase: Had1 (100160442).
(6) 3-Dehydro-L-gulonate <=> L-Xylulose. 3-Dehydro-L-gulonate <=> L-Xylulose + CO2 (R01905, EC 4.1.1.34). Catalysed by dehydro-L-gulonate decarboxylase: 100165490.
(7) L-Xylulose <=> Xylitol. Xylitol + NADP+ <=> L-Xylulose + NADPH + H+ (R01904, EC 1.1.1.10). Catalysed by L-xylulose reductase: 100144913, Dcxr (100145846), 100165603, 100166350, 100169170.
(8) Xylitol <=> D-Xylulose. Xylitol + NAD+ <=> D-Xylulose + NADH + H+ (R01896, EC 1.1.1.14). Catalysed by L-iditol 2-dehydrogenase: 100159783, 115033063.
(9) D-Xylulose <=> D-Xylulose 5-phosphate. ATP + D-Xylulose <=> ADP + D-Xylulose 5-phosphate (R01639, EC 2.7.1.17). Catalysed by xylulokinase: 100163876.

[Reaction sequence 12]
(1) ADP <=> dADP. dADP + Thioredoxin disulfide + H2O <=> Thioredoxin + ADP (R02017, EC 1.17.4.1). Catalysed by ribonucleoside-diphosphate reductase subunit M1: 100161794, 100162830, 100166276, 100569674, 100573189, 107884892; ribonucleoside-diphosphate reductase subunit M2: 100164872, 100165561.
(2) dADP <=> dATP. ATP + dADP <=> ADP + dATP (R01137, EC 2.7.4.6). Catalysed by nucleoside-diphosphate kinase: Awd1 (100144800), Awd2 (100144867), 100168200; adenylate/nucleoside-diphosphate kinase: 100165165.
(3) New starting compound: GDP <=> dGDP. dGDP + Thioredoxin disulfide + H2O <=> GDP + Thioredoxin (R02019, EC 1.17.4.1). Catalysed by ribonucleoside-diphosphate reductase subunit M1: 100161794, 100162830, 100166276, 100569674, 100573189, 107884892; ribonucleoside-diphosphate reductase subunit M2: 100164872, 100165561.
(4) dGDP <=> dGTP. ATP + dGDP <=> ADP + dGTP (R01857, EC 2.7.4.6). Catalysed by nucleoside-diphosphate kinase: Awd1, Awd2, 100168200; adenylate/nucleoside-diphosphate kinase: 100165165.
(5) New starting compound: CDP <=> dCDP. dCDP + Thioredoxin disulfide + H2O <=> Thioredoxin + CDP (R02024, EC 1.17.4.1). Catalysed by ribonucleoside-diphosphate reductase subunit M1: 100161794, 100162830, 100166276, 100569674, 100573189, 107884892; ribonucleoside-diphosphate reductase subunit M2: 100164872, 100165561.
(6) dCDP <=> dCTP. ATP + dCDP <=> ADP + dCTP (R02326, EC 2.7.4.6). Catalysed by nucleoside-diphosphate kinase: Awd1, Awd2, 100168200; adenylate/nucleoside-diphosphate kinase: 100165165.
(7) New starting compound: UDP <=> dUDP. dUDP + Thioredoxin disulfide + H2O <=> Thioredoxin + UDP (R02018, EC 1.17.4.1). Catalysed by ribonucleoside-diphosphate reductase subunit M1: 100161794, 100162830, 100166276, 100569674, 100573189, 107884892; ribonucleoside-diphosphate reductase subunit M2: 100164872, 100165561.
(8) dUDP <=> dUTP. ATP + dUDP <=> ADP + dUTP (R02331, EC 2.7.4.6). Catalysed by nucleoside-diphosphate kinase: Awd1, Awd2, 100168200; adenylate/nucleoside-diphosphate kinase: 100165165.

[Reaction sequence 13]
(1) (6Z,9Z,12Z,15Z,18Z,21Z)-Tetracosahexaenoyl-CoA => (2E,6Z,9Z,12Z,15Z,18Z,21Z)-Tetracosaheptaenoyl-CoA. (6Z,9Z,12Z,15Z,18Z,21Z)-Tetracosahexaenoyl-CoA + Oxygen <=> (2E,6Z,9Z,12Z,15Z,18Z,21Z)-Tetracosaheptaenoyl-CoA + Hydrogen peroxide (R07934, EC 1.3.3.6). Catalysed by acyl-CoA oxidase: 100159207, 100163509, 100168090.
(2) (2E,6Z,9Z,12Z,15Z,18Z,21Z)-Tetracosaheptaenoyl-CoA => (3R,6Z,9Z,12Z,15Z,18Z,21Z)-3-Hydroxytetracosahexaenoyl-CoA. (3R,6Z,9Z,12Z,15Z,18Z,21Z)-3-Hydroxytetracosahexaenoyl-CoA <=> (2E,6Z,9Z,12Z,15Z,18Z,21Z)-Tetracosaheptaenoyl-CoA + H2O (R07935, EC 4.2.1.119). Catalysed by (3R)-3-hydroxyacyl-CoA dehydrogenase / 3a,7a,12a-trihydroxy-5b-cholest-24-enoyl-CoA hydratase / enoyl-CoA hydratase 2: Mfe2 (100167575).
(3) (3R,6Z,9Z,12Z,15Z,18Z,21Z)-3-Hydroxytetracosahexaenoyl-CoA => (6Z,9Z,12Z,15Z,18Z,21Z)-3-Oxotetracosahexaenoyl-CoA. (3R,6Z,9Z,12Z,15Z,18Z,21Z)-3-Hydroxytetracosahexaenoyl-CoA + NAD+ <=> (6Z,9Z,12Z,15Z,18Z,21Z)-3-Oxotetracosahexaenoyl-CoA + NADH + H+ (R07936, EC 1.1.1.-). Catalysed by (3R)-3-hydroxyacyl-CoA dehydrogenase / 3a,7a,12a-trihydroxy-5b-cholest-24-enoyl-CoA hydratase / enoyl-CoA hydratase 2: Mfe2.
(4) (6Z,9Z,12Z,15Z,18Z,21Z)-3-Oxotetracosahexaenoyl-CoA => (4Z,7Z,10Z,13Z,16Z,19Z)-Docosahexaenoyl-CoA. (4Z,7Z,10Z,13Z,16Z,19Z)-Docosahexaenoyl-CoA + Acetyl-CoA <=> CoA + (6Z,9Z,12Z,15Z,18Z,21Z)-3-Oxotetracosahexaenoyl-CoA (R07937, EC 2.3.1.176). Catalysed by sterol carrier protein 2: ScpX (100161454).
(5) New starting compound: (6Z,9Z,12Z,15Z,18Z)-Tetracosapentaenoyl-CoA => (2E,6Z,9Z,12Z,15Z,18Z)-Tetracosahexaenoyl-CoA. (6Z,9Z,12Z,15Z,18Z)-Tetracosapentaenoyl-CoA + Oxygen <=> (2E,6Z,9Z,12Z,15Z,18Z)-Tetracosahexaenoyl-CoA + Hydrogen peroxide (R07950, EC 1.3.3.6). Catalysed by acyl-CoA oxidase: 100159207, 100163509, 100168090.
(6) (2E,6Z,9Z,12Z,15Z,18Z)-Tetracosahexaenoyl-CoA => (3R,6Z,9Z,12Z,15Z,18Z)-3-Hydroxytetracosapentaenoyl-CoA. (3R,6Z,9Z,12Z,15Z,18Z)-3-Hydroxytetracosapentaenoyl-CoA <=> (2E,6Z,9Z,12Z,15Z,18Z)-Tetracosahexaenoyl-CoA + H2O (R07951, EC 4.2.1.119). Catalysed by (3R)-3-hydroxyacyl-CoA dehydrogenase / 3a,7a,12a-trihydroxy-5b-cholest-24-enoyl-CoA hydratase / enoyl-CoA hydratase 2: Mfe2.
(7) (3R,6Z,9Z,12Z,15Z,18Z)-3-Hydroxytetracosapentaenoyl-CoA => (6Z,9Z,12Z,15Z,18Z)-3-Oxotetracosapentaenoyl-CoA. (3R,6Z,9Z,12Z,15Z,18Z)-3-Hydroxytetracosapentaenoyl-CoA + NAD+ <=> (6Z,9Z,12Z,15Z,18Z)-3-Oxotetracosapentaenoyl-CoA + NADH + H+ (R07952, EC 1.1.1.-). Catalysed by (3R)-3-hydroxyacyl-CoA dehydrogenase / 3a,7a,12a-trihydroxy-5b-cholest-24-enoyl-CoA hydratase / enoyl-CoA hydratase 2: Mfe2.
(8) (6Z,9Z,12Z,15Z,18Z)-3-Oxotetracosapentaenoyl-CoA => (4Z,7Z,10Z,13Z,16Z)-Docosapentaenoyl-CoA. (4Z,7Z,10Z,13Z,16Z)-Docosapentaenoyl-CoA + Acetyl-CoA <=> CoA + (6Z,9Z,12Z,15Z,18Z)-3-Oxotetracosapentaenoyl-CoA (R07953, EC 2.3.1.176). Catalysed by sterol carrier protein 2: ScpX.

[Reaction sequence 14]
(1) Glycine <=> 5-Aminolevulinate. Succinyl-CoA + Glycine <=> 5-Aminolevulinate + CoA + CO2 (R00830, EC 2.3.1.37). Catalysed by 5-aminolevulinate synthase: Alas (100165680).
(2) 5-Aminolevulinate <=> Porphobilinogen. 2 5-Aminolevulinate <=> Porphobilinogen + 2 H2O (R00036, EC 4.2.1.24). Catalysed by porphobilinogen synthase: Pbgs (100169347).
(3) Porphobilinogen <=> Hydroxymethylbilane. 4 Porphobilinogen + H2O <=> Hydroxymethylbilane + 4 Ammonia (R00084, EC 2.5.1.61). Catalysed by hydroxymethylbilane synthase: Hmbs (100167867).
(4) Hydroxymethylbilane <=> Uroporphyrinogen III. Hydroxymethylbilane <=> Uroporphyrinogen III + H2O (R03165, EC 4.2.1.75). Catalysed by uroporphyrinogen-III synthase: 100572983.
(5) Uroporphyrinogen III <=> Coproporphyrinogen III. Uroporphyrinogen III <=> Coproporphyrinogen III + 4 CO2 (R03197, EC 4.1.1.37). Catalysed by uroporphyrinogen decarboxylase: Urod (100162932).
(6) Coproporphyrinogen III <=> Protoporphyrinogen IX. Coproporphyrinogen III + Oxygen <=> Protoporphyrinogen IX + 2 CO2 + 2 H2O (R03220, EC 1.3.3.3). Catalysed by coproporphyrinogen III oxidase: Coprox (100160677).
(7) Protoporphyrinogen IX <=> Protoporphyrin. Protoporphyrinogen IX + 3 Oxygen <=> Protoporphyrin + 3 Hydrogen peroxide (R03222, EC 1.3.3.4). Catalysed by protoporphyrinogen/coproporphyrinogen III oxidase: Ppox (100168664).
(8) Protoporphyrin <=> Heme. Protoporphyrin + Fe2+ <=> Heme + 2 H+ (R00310, EC 4.98.1.1). Catalysed by protoporphyrin/coproporphyrin ferrochelatase: FeCH (100169012).

[Reaction sequence 15 (genes listed for only part of it)]
(1) 4-Hydroxybenzoate + all-trans-Polyprenyl diphosphate <=> 4-Hydroxy-3-polyprenylbenzoate. all-trans-Polyprenyl diphosphate + 4-Hydroxybenzoate <=> 4-Hydroxy-3-polyprenylbenzoate + Diphosphate (R05000, EC 2.5.1.39). Catalysed by 4-hydroxybenzoate polyprenyltransferase: Coq2 (100166021).
(2) 4-Hydroxy-3-polyprenylbenzoate <=> 3,4-Dihydroxy-5-polyprenylbenzoate. 4-Hydroxy-3-polyprenylbenzoate + 2 Reduced [2Fe-2S] ferredoxin + Oxygen + 2 H+ <=> 3,4-Dihydroxy-5-polyprenylbenzoate + 2 Oxidized [2Fe-2S] ferredoxin + H2O (R08770, EC 1.14.15.45). Catalysed by 4-hydroxy-3-polyprenylbenzoate 5-hydroxylase / 2-methoxy-6-polyprenylphenol 4-hydroxylase: 100165758, 100574105.
(3) 3,4-Dihydroxy-5-polyprenylbenzoate <=> 3-Methoxy-4-hydroxy-5-polyprenylbenzoate. 3,4-Dihydroxy-5-polyprenylbenzoate + S-Adenosyl-L-methionine <=> 3-Methoxy-4-hydroxy-5-polyprenylbenzoate + S-Adenosyl-L-homocysteine (R08771, EC 2.1.1.114). Catalysed by polyprenyldihydroxybenzoate methyltransferase / 3-demethylubiquinol 3-O-methyltransferase: Coq3 (100165711).
(4) 3-Methoxy-4-hydroxy-5-polyprenylbenzoate <=> 2-Polyprenyl-6-methoxyphenol. 3-Methoxy-4-hydroxy-5-polyprenylbenzoate <=> 2-Polyprenyl-6-methoxyphenol + CO2 (R08772, EC 4.1.1.130). Catalysed by 4-hydroxy-3-methoxy-5-polyprenylbenzoate decarboxylase: Coq4 (100160664).
(5) 2-Polyprenyl-6-methoxyphenol <=> 2-Methoxy-6-all-trans-polyprenyl-1,4-benzoquinol. 2-Polyprenyl-6-methoxyphenol + 2 Reduced [2Fe-2S] ferredoxin + Oxygen + 2 H+ <=> 2-Methoxy-6-all-trans-polyprenyl-1,4-benzoquinol + 2 Oxidized [2Fe-2S] ferredoxin + H2O (R13426, EC 1.14.15.46). Catalysed by 4-hydroxy-3-polyprenylbenzoate 5-hydroxylase / 2-methoxy-6-polyprenylphenol 4-hydroxylase: 100165758, 100574105.
(6) 2-Methoxy-6-all-trans-polyprenyl-1,4-benzoquinol <=> 5-Methoxy-2-methyl-3-(all-trans-polyprenyl)benzene-1,4-diol. S-Adenosyl-L-methionine + 2-Methoxy-6-all-trans-polyprenyl-1,4-benzoquinol <=> S-Adenosyl-L-homocysteine + 5-Methoxy-2-methyl-3-(all-trans-polyprenyl)benzene-1,4-diol (R09737, EC 2.1.1.201). Catalysed by 2-methoxy-6-polyprenyl-1,4-benzoquinol methylase: Coq5 (100163980).
(7) 5-Methoxy-2-methyl-3-(all-trans-polyprenyl)benzene-1,4-diol => 2-Polyprenyl-3-methyl-6-methoxy-1,4-benzoquinone. Reaction R13456. No gene is listed for this step.
(8) 2-Polyprenyl-3-methyl-6-methoxy-1,4-benzoquinone <=> 2-Polyprenyl-3-methyl-5-hydroxy-6-methoxy-1,4-benzoquinone. 2-Polyprenyl-3-methyl-6-methoxy-1,4-benzoquinone + NADH + Oxygen <=> 2-Polyprenyl-3-methyl-5-hydroxy-6-methoxy-1,4-benzoquinone + NAD+ + H2O (R13408, EC 1.14.13.253). Catalysed by 3-demethoxyubiquinone 3-hydroxylase (NADH): Coq7 (100161974).
(9) 2-Polyprenyl-3-methyl-5-hydroxy-6-methoxy-1,4-benzoquinone <=> Ubiquinone. 2-Polyprenyl-3-methyl-5-hydroxy-6-methoxy-1,4-benzoquinone + S-Adenosyl-L-methionine <=> Ubiquinone + S-Adenosyl-L-homocysteine (R08781, EC 2.1.1.64). Catalysed by polyprenyldihydroxybenzoate methyltransferase / 3-demethylubiquinol 3-O-methyltransferase: Coq3.

[Reaction sequence 16]
(1) Acetyl-CoA <=> Acetoacetyl-CoA. Reaction R00238 (100161259, Acat1, 100162815, 100164451, 100165942, yip2, Mtpbeta), as in step 28 of reaction sequence 2.
(2) Acetoacetyl-CoA + Acetyl-CoA <=> (S)-3-Hydroxy-3-methylglutaryl-CoA. (S)-3-Hydroxy-3-methylglutaryl-CoA + CoA <=> Acetyl-CoA + H2O + Acetoacetyl-CoA (R01978, EC 2.3.3.10). Catalysed by hydroxymethylglutaryl-CoA synthase: 100165154.
(3) (S)-3-Hydroxy-3-methylglutaryl-CoA <=> (R)-Mevalonate. (R)-Mevalonate + CoA + 2 NADP+ <=> (S)-3-Hydroxy-3-methylglutaryl-CoA + 2 NADPH + 2 H+ (R02082, EC 1.1.1.34). Catalysed by hydroxymethylglutaryl-CoA reductase (NADPH): Hmgcr (100165462), 100165708.
(4) (R)-Mevalonate <=> (R)-5-Phosphomevalonate. ATP + (R)-Mevalonate <=> ADP + (R)-5-Phosphomevalonate (R02245, EC 2.7.1.36). Catalysed by mevalonate kinase: Mvk (100163305).
(5) (R)-5-Phosphomevalonate <=> (R)-5-Diphosphomevalonate. ATP + (R)-5-Phosphomevalonate <=> ADP + (R)-5-Diphosphomevalonate (R03245, EC 2.7.4.2). Catalysed by phosphomevalonate kinase: 100163413, 100574505.
(6) (R)-5-Diphosphomevalonate <=> Isopentenyl diphosphate. ATP + (R)-5-Diphosphomevalonate <=> ADP + Orthophosphate + Isopentenyl diphosphate + CO2 (R01121, EC 4.1.1.33). Catalysed by diphosphomevalonate decarboxylase: Mvd (100158798), 100160652.
(7) Isopentenyl diphosphate <=> Dimethylallyl diphosphate (R01123, EC 5.3.3.2). Catalysed by isopentenyl-diphosphate Delta-isomerase: 100166744, 100167596.

[Reaction sequence 17]
(1) Uracil <=> 5,6-Dihydrouracil. 5,6-Dihydrouracil + NADP+ <=> Uracil + NADPH + H+ (R00978, EC 1.3.1.2). Catalysed by dihydropyrimidine dehydrogenase (NADP+): su(r) (100163680).
(2) 5,6-Dihydrouracil <=> 3-Ureidopropionate. 5,6-Dihydrouracil + H2O <=> 3-Ureidopropionate (R02269, EC 3.5.2.2). Catalysed by dihydropyrimidinase: CRMP (100161725).
(3) 3-Ureidopropionate <=> beta-Alanine. 3-Ureidopropionate + H2O <=> beta-Alanine + CO2 + Ammonia (R00905, EC 3.5.1.6). Catalysed by beta-ureidopropionase: 100162330, 100574137.
(4) New starting compound: Thymine <=> (R)-5,6-Dihydrothymine. (R)-5,6-Dihydrothymine + NADP+ <=> Thymine + NADPH + H+ (R01415, EC 1.3.1.2). Catalysed by dihydropyrimidine dehydrogenase (NADP+): su(r).
(5) (R)-5,6-Dihydrothymine <=> (R)-3-Ureidoisobutyrate. (R)-5,6-Dihydrothymine + H2O <=> (R)-3-Ureidoisobutyrate (R03055, EC 3.5.2.2). Catalysed by dihydropyrimidinase: CRMP.
(6) (R)-3-Ureidoisobutyrate <=> (R)-3-Amino-2-methylpropanoate. (R)-3-Ureidoisobutyrate + H2O <=> (R)-3-Amino-2-methylpropanoate + CO2 + Ammonia (R04666, EC 3.5.1.6). Catalysed by beta-ureidopropionase: 100162330, 100574137.

[Reaction sequence 18 (genes listed for only part of it)]
(1) Geranylgeranyl diphosphate <=> Prephytoene diphosphate. 2 Geranylgeranyl diphosphate <=> Diphosphate + Prephytoene diphosphate (R02065, EC 2.5.1.32). Catalysed by 15-cis-phytoene synthase / lycopene beta-cyclase: 100159332, 100161104, 100571777, 100574964, 103308018.
(2) Prephytoene diphosphate <=> 15-cis-Phytoene. Prephytoene diphosphate <=> Diphosphate + 15-cis-Phytoene (R04218, EC 2.5.1.32). Catalysed by 15-cis-phytoene synthase / lycopene beta-cyclase: 100159332, 100161104, 100571777, 100574964, 103308018.
(3) 15-cis-Phytoene <=> 15,9'-dicis-Phytofluene. Reaction R09653. No gene is listed for this step.
(4) 15,9'-dicis-Phytofluene <=> 9,15,9'-tricis-zeta-Carotene. Reaction R09654. No gene is listed for this step.
(5) 9,15,9'-tricis-zeta-Carotene <=> 9,9'-dicis-zeta-Carotene. Reaction R09655. No gene is listed for this step.
(6) 9,9'-dicis-zeta-Carotene <=> 7,9,9'-tricis-Neurosporene. Reaction R09656. No gene is listed for this step.
(7) 7,9,9'-tricis-Neurosporene <=> 7,9,7',9'-tetracis-Lycopene. Reaction R09658. No gene is listed for this step.
(8) 7,9,7',9'-tetracis-Lycopene <=> Lycopene. Reaction R07512. No gene is listed for this step.
(9) From the product of step 2: 15-cis-Phytoene <=> all-trans-Phytofluene. 15-cis-Phytoene + Acceptor <=> all-trans-Phytofluene + Reduced acceptor (R09692, EC 1.3.99.30). Catalysed by phytoene desaturase (3,4-didehydrolycopene-forming): 100159050, 100161380, 100169110, tor (100169245).
(10) all-trans-Phytofluene <=> all-trans-zeta-Carotene. all-trans-Phytofluene + Acceptor <=> all-trans-zeta-Carotene + Reduced acceptor (R04787, EC 1.3.99.30). Catalysed by phytoene desaturase (3,4-didehydrolycopene-forming): 100159050, 100161380, 100169110, tor.

Name of this pathway: Metabolic pathways - Acyrthosiphon pisum (pea aphid)
KEGG pathway api01100
